Path2Models BMID000000140471: Purine metabolism
Organism: Cyanothece sp. (strain PCC 7822)
87 reactions and 124 genes.
The model assigns no subsystems; reactions are grouped by the KEGG pathway of their KEGG reaction, so a group may be only a fragment of its pathway. Arrows are two-way because the pipeline did not curate directions.

1. ATP:pyruvate 2-O-phosphotransferase, EC 2.7.1.40
   pyruvate + ATP <-> H(+) + ADP + phosphoenolpyruvate  (intracellular)
   Genes: Cyan7822_1523 or Cyan7822_5122 or Cyan7822_1362 or Cyan7822_1627 or Cyan7822_2543 or Cyan7822_5418 or MetaCyc_GJAC_1548_MONOMER or MetaCyc_GJAC_5174_MONOMER

2. GTP:pyruvate 2-O-phosphotransferase, EC 2.7.1.40
   H(+) + pyruvate + GTP <-> H(+) + GDP(2-) + phosphoenolpyruvate  (intracellular)
   Genes: Cyan7822_1523 or Cyan7822_5122 or Cyan7822_1362

3. 2'-Deoxyguanosine 5'-diphosphate:oxidized-thioredoxin 2'-oxidoreductase, EC 1.17.4.1
   thioredoxin + GDP(2-) <-> thioredoxin disulfide + H2O + dGDP  (intracellular)
   Genes: Cyan7822_1445 or Cyan7822_1447 or MetaCyc_GJAC_1466_MONOMER or MetaCyc_GJAC_1468_MONOMER

4. ATP:dGMP phosphotransferase, EC 2.7.4.12, 2.7.4.8
   dGDP + ADP <-> ATP + dGMP(2-)  (intracellular)
   Genes: Cyan7822_0099

5. 2'-Deoxyguanosine 5'-monophosphate phosphohydrolase, EC 3.1.3.2, 3.1.3.31, 3.1.3.5, 3.1.3.6, 3.6.1.11
   H2O + dGMP(2-) <-> 2'-deoxyguanosine + phosphate  (intracellular)
   Genes: Cyan7822_1958 or Cyan7822_3744

6. ATP:deoxyguanosine 5'-phosphotransferase, EC 2.7.1.113, 2.7.1.74
   H(+) + dGMP(2-) + ADP <-> ATP + 2'-deoxyguanosine  (intracellular)
   Genes: Cyan7822_1958 or Cyan7822_3744

7. Deoxyguanosine:orthophosphate ribosyltransferase, EC 2.4.2.1, 2.4.2.4
   guanine + 2-deoxy-alpha-D-ribose 1-phosphate(2-) <-> 2'-deoxyguanosine + phosphate  (intracellular)
   Genes: MetaCyc_GJAC_2456_MONOMER

8. 2'-Deoxyguanosine 5'-triphosphate diphosphohydrolase, EC 3.5.4.25, 3.6.1.-, 3.6.1.19, 3.6.1.23, 3.6.1.55, 3.6.1.56
   H2O + dGTP(3-) <-> H(+) + diphosphate(3-) + dGMP(2-)  (intracellular)
   Genes: Cyan7822_3000 or Cyan7822_3587

9. 5-phosphoribosylamine:diphosphate phospho-alpha-D-ribosyltransferase (glutamate-amidating), EC 2.4.2.14
   H2O + L-glutamine zwitterion + 5-phosphoribosyl diphosphate <-> diphosphate(3-) + 5-phosphonato-D-ribosylaminium(1-) + L-glutamate  (intracellular)
   Genes: Cyan7822_1866 or MetaCyc_GJAC_1893_MONOMER

10. Xanthosine-5'-phosphate:L-glutamine amido-ligase (AMP-forming), EC 6.3.4.1, 6.3.5.2
   H2O + 5'-xanthylate(2-) + ATP + L-glutamine zwitterion <-> 2 H(+) + diphosphate(3-) + GMP(3-) + AMP + L-glutamate  (intracellular)
   Genes: Cyan7822_0987 or Cyan7822_3098 or MetaCyc_GJAC_997_MONOMER or MetaCyc_GJAC_3136_MONOMER or MetaCyc_GJAC_3238_MONOMER or MetaCyc_GJAC_3686_MONOMER

11. 5'-Phosphoribosylformylglycinamide:L-glutamine amido-ligase (ADP-forming), EC 6.3.5.3
   H2O + ATP + L-glutamine zwitterion + N(2)-formyl-N(1)-(5-phospho-D-ribosyl)glycinamide(2-) <-> H(+) + 2-(Formamido)-N1-(5-prime-phosphoribosyl)acetamidine + ADP + L-glutamate + phosphate  (intracellular)
   Genes: Cyan7822_1863 or Cyan7822_5193 or Cyan7822_5194 or MetaCyc_GJAC_5246_MONOMER or MetaCyc_GJAC_1890_MONOMER or MetaCyc_GJAC_5247_MONOMER

12. 2-(Formamido)-N1-(5-phosphoribosyl)acetamidine cyclo-ligase (ADP-forming), EC 6.3.3.1
   H(+) + ATP + 2-(Formamido)-N1-(5-prime-phosphoribosyl)acetamidine <-> H(+) + 5-amino-1-(5-phosphonato-D-ribosyl)imidazol-3-ium + ADP + phosphate  (intracellular)
   Genes: Cyan7822_5601 or MetaCyc_GJAC_5660_MONOMER

13. 5-amino-1-(5-phospho-D-ribosyl)imidazole:carbon-dioxide ligase (ADP-forming), EC 6.3.4.18
   2 H(+) + 5-carboxylatoamino-1-(5-O-phosphonato-D-ribosyl)imidazole(3-) + ADP + phosphate <-> ATP + 5-amino-1-(5-phosphonato-D-ribosyl)imidazol-3-ium + bicarbonate  (intracellular)
   Genes: Cyan7822_1306 or MetaCyc_GJAC_1325_MONOMER

14. 1-(5-phospho-D-ribosyl)-5-amino-4-imidazolecarboxylate carboxy-lyase, EC 4.1.1.21
   2 H(+) + 5-amino-1-(5-phosphonato-D-ribosyl)imidazole-4-carboxylate <-> CO(2) + 5-amino-1-(5-phosphonato-D-ribosyl)imidazol-3-ium  (intracellular)
   Genes: MetaCyc_GJAC_1325_MONOMER or MetaCyc_GJAC_3167_MONOMER

15. Urea amidohydrolase, EC 3.5.1.5
   2 H(+) + urea + H2O <-> CO(2) + 2 NH4(+)  (intracellular)
   Genes: Cyan7822_2693 or Cyan7822_2694 or Cyan7822_2699 or MetaCyc_GJAC_2724_MONOMER or MetaCyc_GJAC_2725_MONOMER or MetaCyc_GJAC_2730_MONOMER

16. ATP:carbamate phosphotransferase, EC 2.7.2.2
   2 H(+) + carbamoyl phosphate(2-) + ADP <-> CO(2) + NH4(+) + ATP  (intracellular)
   Genes: Cyan7822_3387 or MetaCyc_GJAC_3425_MONOMER

17. Deoxyadenosine aminohydrolase, EC 3.5.4.17, 3.5.4.4
   H(+) + H2O + 2'-deoxyadenosine <-> NH4(+) + 2'-deoxyinosine  (intracellular)
   Genes: Cyan7822_2885 or MetaCyc_GJAC_2921_MONOMER

18. Deoxyinosine:orthophosphate ribosyltransferase, EC 2.4.2.1, 2.4.2.4
   hypoxanthine + 2-deoxy-alpha-D-ribose 1-phosphate(2-) <-> phosphate + 2'-deoxyinosine  (intracellular)
   Genes: MetaCyc_GJAC_2456_MONOMER

19. Adenosine aminohydrolase, EC 3.5.4.4
   H(+) + H2O + adenosine <-> NH4(+) + inosine  (intracellular)
   Genes: Cyan7822_2885 or MetaCyc_GJAC_2921_MONOMER

20. Inosine 5'-monophosphate phosphohydrolase, EC 3.1.3.1, 3.1.3.31, 3.1.3.5
   inosine + phosphate <-> IMP(2-) + H2O  (intracellular)
   Genes: Cyan7822_1958 or Cyan7822_3744 or MetaCyc_GJAC_2211_MONOMER

21. IMP:L-aspartate ligase (GDP-forming), EC 6.3.4.4
   H(+) + IMP(2-) + L-aspartate(1-) + GTP <-> 2 H(+) + GDP(2-) + N(6)-(1,2-dicarboxylatoethyl)-AMP(4-) + phosphate  (intracellular)
   Genes: Cyan7822_1156 or MetaCyc_GJAC_1173_MONOMER

22. N6-(1,2-dicarboxyethyl)AMP AMP-lyase (fumarate-forming), EC 4.3.2.2
   AMP + fumarate(2-) <-> N(6)-(1,2-dicarboxylatoethyl)-AMP(4-)  (intracellular)
   Genes: Cyan7822_5025 or MetaCyc_GJAC_5077_MONOMER

23. ATP:GMP phosphotransferase, EC 2.7.4.8
   H(+) + GMP(3-) + ATP <-> GDP(2-) + ADP  (intracellular)
   Genes: Cyan7822_0099 or MetaCyc_GJAC_102_MONOMER

24. polyribonucleotide:phosphate guanylyltransferase, EC 2.7.7.8
   A 3'-phosphopolynucleotide + phosphate <-> GDP(2-) + A 3'-phosphopolynucleotide  (intracellular)
   Genes: Cyan7822_5438

25. polyribonucleotide:phosphate adenylyltransferase, EC 2.7.7.8
   A 3'-phosphopolynucleotide + phosphate <-> A 3'-phosphopolynucleotide + ADP  (intracellular)
   Genes: Cyan7822_5438

26. ATP:polynucleotide adenylyltransferase, EC 2.7.7.19, 2.7.7.48, 2.7.7.6
   ATP + A 3'-phosphopolynucleotide <-> diphosphate(3-) + A 3'-phosphopolynucleotide  (intracellular)
   Genes: Cyan7822_3185 or Cyan7822_4769 or Cyan7822_5040 or Cyan7822_5323 or Cyan7822_5324

27. GTP:RNA guanylyltransferase (DNA-directed), EC 2.7.7.48, 2.7.7.6
   A 3'-phosphopolynucleotide + GTP <-> diphosphate(3-) + A 3'-phosphopolynucleotide  (intracellular)
   Genes: Cyan7822_3185 or Cyan7822_4769 or Cyan7822_5040 or Cyan7822_5323 or Cyan7822_5324

28. ATP diphosphate-lyase (cyclizing; 3',5'-cyclic-AMP-forming), EC 4.6.1.1
   ATP <-> diphosphate(3-) + 3',5'-cyclic AMP(1-)  (intracellular)
   Genes: Cyan7822_0177 or Cyan7822_1799 or MetaCyc_GJAC_1826_MONOMER or MetaCyc_GJAC_2265_MONOMER or MetaCyc_GJAC_800_MONOMER

29. Deoxyadenosine 5'-triphosphate:DNA deoxynucleotidyltransferase (DNA-directed), EC 2.7.7.7
   diphosphate(3-) + DNA <-> dATP + DNA  (intracellular)
   Genes: Cyan7822_0705 or Cyan7822_1292 or Cyan7822_2379 or Cyan7822_2589 or Cyan7822_3601 or Cyan7822_4007 or Cyan7822_4329 or Cyan7822_6739

30. ATP:dADP phosphotransferase, EC 2.7.4.6
   ATP + dADP <-> dATP + ADP  (intracellular)
   Genes: Cyan7822_1362 or Cyan7822_1523 or Cyan7822_5122 or MetaCyc_GJAC_1382_MONOMER

31. dATP:pyruvate 2-O-phosphotransferase, EC 2.7.1.40
   pyruvate + dATP <-> H(+) + dADP + phosphoenolpyruvate  (intracellular)
   Genes: Cyan7822_1523 or Cyan7822_5122 or Cyan7822_1362

32. 2'-Deoxyadenosine 5'-diphosphate:oxidized-thioredoxin 2'-oxidoreductase, EC 1.17.4.1
   thioredoxin + ADP <-> thioredoxin disulfide + H2O + dADP  (intracellular)
   Genes: Cyan7822_1445 or Cyan7822_1447 or MetaCyc_GJAC_1468_MONOMER

33. ATP:dAMP phosphotransferase, EC 2.7.4.11, 2.7.4.3
   dADP + ADP <-> ATP + dAMP  (intracellular)
   Genes: Cyan7822_5045

34. 2'-Deoxyadenosine 5'-monophosphate phosphohydrolase, EC 3.1.3.5
   H2O + dAMP <-> 2'-deoxyadenosine + phosphate  (intracellular)
   Genes: Cyan7822_1958 or Cyan7822_3744

35. ATP:deoxyadenosine 5'-phosphotransferase, EC 2.7.1.74, 2.7.1.76
   H(+) + dAMP + ADP <-> ATP + 2'-deoxyadenosine  (intracellular)
   Genes: Cyan7822_1958 or Cyan7822_3744

36. Deoxyadenosine:orthophosphate ribosyltransferase, EC 2.4.2.1, 2.4.2.4
   adenine + 2-deoxy-alpha-D-ribose 1-phosphate(2-) <-> 2'-deoxyadenosine + phosphate  (intracellular)
   Genes: MetaCyc_GJAC_2456_MONOMER

37. dGTP:pyruvate 2-O-phosphotransferase, EC 2.7.1.40
   pyruvate + dGTP(3-) <-> H(+) + dGDP + phosphoenolpyruvate  (intracellular)
   Genes: Cyan7822_1523 or Cyan7822_5122 or Cyan7822_1362

38. ATP:dGDP phosphotransferase, EC 2.7.4.6
   H(+) + ATP + dGDP <-> dGTP(3-) + ADP  (intracellular)
   Genes: Cyan7822_1362 or Cyan7822_1523 or Cyan7822_5122 or MetaCyc_GJAC_1382_MONOMER

39. Deoxyguanosine 5'-triphosphate:DNA deoxynucleotidyltransferase (DNA-directed), EC 2.7.7.7
   diphosphate(3-) + DNA <-> dGTP(3-) + DNA  (intracellular)
   Genes: Cyan7822_0705 or Cyan7822_1292 or Cyan7822_2379 or Cyan7822_2589 or Cyan7822_3601 or Cyan7822_4007 or Cyan7822_4329 or Cyan7822_6739

40. AMP:diphosphate phospho-D-ribosyltransferase, EC 2.4.2.7, 2.4.2.8
   adenine + 5-phosphoribosyl diphosphate <-> diphosphate(3-) + AMP  (intracellular)
   Genes: Cyan7822_4271 or MetaCyc_GJAC_4319_MONOMER

41. Xanthosine-5'-phosphate:ammonia ligase (AMP-forming), EC 6.3.4.1, 6.3.5.2
   2 H(+) + diphosphate(3-) + GMP(3-) + AMP <-> NH4(+) + 5'-xanthylate(2-) + ATP  (intracellular)
   Genes: Cyan7822_0987 or Cyan7822_3098 or MetaCyc_GJAC_3136_MONOMER

42. AMP aminohydrolase, EC 3.5.4.17, 3.5.4.6
   H(+) + AMP + H2O <-> IMP(2-) + NH4(+)  (intracellular)
   Genes: MetaCyc_GJAC_2921_MONOMER

43. IMP:NAD+ oxidoreductase, EC 1.1.1.205
   H(+) + NADH(2-) + 5'-xanthylate(2-) <-> IMP(2-) + H2O + NAD(+)  (intracellular)
   Genes: Cyan7822_0720 or MetaCyc_GJAC_728_MONOMER

44. Inosine 5'-triphosphate pyrophosphohydrolase, EC 3.6.1.-, 3.6.1.19, 3.6.1.8
   H2O + ITP(3-) <-> H(+) + diphosphate(3-) + IMP(2-)  (intracellular)
   Genes: Cyan7822_3000 or Cyan7822_3587

45. IMP 1,2-hydrolase (decyclizing), EC 2.1.2.3, 3.5.4.10
   IMP(2-) + H2O <-> 5-formamido-1-(5-phospho-D-ribosyl)imidazole-4-carboxamide(2-)  (intracellular)
   Genes: Cyan7822_4968 or MetaCyc_GJAC_5020_MONOMER

46. 10-Formyltetrahydrofolate:5'-phosphoribosyl-5-amino-4-imidazolecarboxamide formyltransferase, EC 2.1.2.3
   10-formyltetrahydrofolate(2-) + 5-amino-1-(5-phospho-D-ribosyl)imidazole-4-carboxamide(2-) <-> 5-formamido-1-(5-phospho-D-ribosyl)imidazole-4-carboxamide(2-) + (6S)-5,6,7,8-tetrahydrofolate  (intracellular)
   Genes: Cyan7822_4968 or Cyan7822_3511 or MetaCyc_GJAC_5020_MONOMER

47. 5-formaminoimidazole-4-carboxamide-1-beta-D-ribofuranosyl 5'-monophosphate synthetase, EC 6.3.4.-
   ATP + 5-amino-1-(5-phospho-D-ribosyl)imidazole-4-carboxamide(2-) + formate <-> 5-formamido-1-(5-phospho-D-ribosyl)imidazole-4-carboxamide(2-) + ADP + phosphate  (intracellular)
   Genes: Cyan7822_4968

48. 10-Formyltetrahydrofolate:5'-phosphoribosylglycinamide formyltransferase, EC 2.1.2.2
   H(+) + N(2)-formyl-N(1)-(5-phospho-D-ribosyl)glycinamide(2-) + (6S)-5,6,7,8-tetrahydrofolate <-> 10-formyltetrahydrofolate(2-) + N(1)-(5-phospho-D-ribosyl)glycinamide(1-)  (intracellular)
   Genes: Cyan7822_3511 or Cyan7822_4968 or MetaCyc_GJAC_3552_MONOMER

49. 5-Phospho-D-ribosylamine:glycine ligase (ADP-forming), EC 6.3.4.13
   H(+) + N(1)-(5-phospho-D-ribosyl)glycinamide(1-) + ADP + phosphate <-> glycine + ATP + 5-phosphonato-D-ribosylaminium(1-)  (intracellular)
   Genes: Cyan7822_3237 or MetaCyc_GJAC_3275_MONOMER

50. ATP:sulfate adenylyltransferase, EC 2.7.7.4
   H(+) + ATP + sulfate <-> diphosphate(3-) + adenosine 5'-phosphosulfate  (intracellular)
   Genes: Cyan7822_5222 or MetaCyc_GJAC_5275_MONOMER

51. APS:ATP adenylyltransferase, EC 2.7.7.53
   P(1),P(4)-bis(5'-adenosyl) tetraphosphate(4-) + sulfate <-> adenosine 5'-phosphosulfate + ATP  (intracellular)
   Genes: Cyan7822_5252

52. ATP:adenylylsulfate 3'-phosphotransferase, EC 2.7.1.25
   H(+) + 3'-phosphoadenosine-5'-phosphosulfate + ADP <-> adenosine 5'-phosphosulfate + ATP  (intracellular)
   Genes: Cyan7822_2207 or Cyan7822_0438 or Cyan7822_2642 or MetaCyc_GJAC_2235_MONOMER

53. GTP diphosphohydrolase (diphosphate-forming), EC 3.5.4.25, 3.6.1.19, 3.6.1.55, 3.6.1.8, 3.6.1.9
   H2O + GTP <-> H(+) + diphosphate(3-) + GMP(3-)  (intracellular)
   Genes: Cyan7822_3000 or Cyan7822_3587

54. Guanosine 5'-monophosphate phosphohydrolase, EC 3.1.3.1, 3.1.3.2, 3.1.3.25, 3.1.3.31, 3.1.3.5, 3.1.3.6, 3.6.1.11
   guanosine + phosphate <-> GMP(3-) + H2O  (intracellular)
   Genes: Cyan7822_1958 or Cyan7822_3744 or MetaCyc_GJAC_2211_MONOMER

55. GMP:diphosphate 5-phospho-alpha-D-ribosyltransferase, EC 2.4.2.22, 2.4.2.7, 2.4.2.8
   guanine + 5-phosphoribosyl diphosphate <-> diphosphate(3-) + GMP(3-)  (intracellular)
   Genes: Cyan7822_4271

56. XTP pyrophosphohydrolase, EC 3.6.1.-, 3.6.1.19
   H(+) + diphosphate(3-) + 5'-xanthylate(2-) <-> XTP(3-) + H2O  (intracellular)
   Genes: Cyan7822_3000 or Cyan7822_3587

57. 2'-Deoxyinosine-5'-triphosphate pyrophosphohydrolase, EC 3.6.1.-, 3.6.1.19
   dITP + H2O <-> H(+) + diphosphate(3-) + dIMP  (intracellular)
   Genes: Cyan7822_3000 or Cyan7822_3587

58. GTP diphosphate-lyase (cyclizing; 3',5'-cyclic-GMP-forming), EC 4.6.1.1, 4.6.1.2
   diphosphate(3-) + 3',5'-cyclic GMP(1-) <-> GTP  (intracellular)
   Genes: Cyan7822_0177 or Cyan7822_1799 or MetaCyc_GJAC_180_MONOMER or MetaCyc_GJAC_1805_MONOMER or MetaCyc_GJAC_1826_MONOMER

59. 1-(5'-Phosphoribosyl)-5-amino-4-imidazolecarboxamide:pyrophosphate phosphoribosyltransferase, EC 2.4.2.7
   5-phosphoribosyl diphosphate + 5-amino-4-imidazolecarboxyamide <-> diphosphate(3-) + 5-amino-1-(5-phospho-D-ribosyl)imidazole-4-carboxamide(2-)  (intracellular)
   Genes: Cyan7822_4271

60. 1-(5'-Phosphoribosyl)-5-amino-4-(N-succinocarboxamide)-imidazole AMP-lyase, EC 4.3.2.2
   (2S)-2-[5-amino-1-(5-O-phosphonato-beta-D-ribosyl)imidazole-4-carboxamido]succinate <-> 5-amino-1-(5-phospho-D-ribosyl)imidazole-4-carboxamide(2-) + fumarate(2-)  (intracellular)
   Genes: Cyan7822_5025 or MetaCyc_GJAC_5077_MONOMER

61. guanosine-3',5'-bis(diphosphate) 3'-diphosphohydrolase, EC 3.1.7.2
   H(+) + guanosine 3',5'-bis(diphosphate) + H2O <-> diphosphate(3-) + GDP(2-)  (intracellular)
   Genes: MetaCyc_GJAC_5418_MONOMER

62. ATP:GDP phosphotransferase, EC 2.7.4.6, 2.7.4.8
   H(+) + GTP + ADP <-> ATP + GDP(2-)  (intracellular)
   Genes: Cyan7822_1362 or Cyan7822_1523 or Cyan7822_5122 or MetaCyc_GJAC_1382_MONOMER

63. GTP phosphohydrolase, EC 3.6.1.15, 3.6.1.3, 3.6.1.5, 3.6.5.-, 3.6.5.1, 3.6.5.2, 3.6.5.3, 3.6.5.4, 3.6.5.5, 3.6.5.6, 3.6.5.n1
   H(+) + H2O + GTP <-> H(+) + GDP(2-) + phosphate  (intracellular)
   Genes: MetaCyc_GJAC_2823_MONOMER or MetaCyc_GJAC_3788_MONOMER or MetaCyc_GJAC_2743_MONOMER

64. hypoxanthine:NAD+ oxidoreductase, EC 1.1.1.204, 1.17.1.4
   H2O + hypoxanthine + NAD(+) <-> H(+) + NADH(2-) + 9H-xanthine  (intracellular)

65. Guanine aminohydrolase, EC 3.5.4.3
   H(+) + H2O + guanine <-> NH4(+) + 9H-xanthine  (intracellular)
   Genes: MetaCyc_GJAC_1913_MONOMER

66. Xanthosine 5'-phosphate phosphohydrolase, EC 3.1.3.5
   H2O + 5'-xanthylate(2-) <-> xanthosine + phosphate  (intracellular)
   Genes: Cyan7822_1958 or Cyan7822_3744 or MetaCyc_GJAC_2211_MONOMER

67. inosine:phosphate alpha-D-ribosyltransferase, EC 2.4.2.1, 2.4.2.15, 2.4.2.44
   hypoxanthine + alpha-D-ribose 1-phosphate(2-) <-> inosine + phosphate  (intracellular)
   Genes: MetaCyc_GJAC_2456_MONOMER

68. ATP:D-ribose-5-phosphate diphosphotransferase, EC 2.7.6.1
   H(+) + AMP + 5-phosphoribosyl diphosphate <-> ATP + D-ribose 5-phosphate  (intracellular)
   Genes: Cyan7822_4139 or MetaCyc_GJAC_4183_MONOMER

69. D-Ribose 1,5-phosphomutase, EC 5.4.2.2, 5.4.2.7
   alpha-D-ribose 1-phosphate(2-) <-> D-ribose 5-phosphate  (intracellular)
   Genes: Cyan7822_2491

70. ADP-ribose ribophosphohydrolase, EC 3.6.1.-, 3.6.1.13, 3.6.1.21, 3.6.1.53
   H2O + ADP-D-ribose <-> 2 H(+) + AMP + D-ribose 5-phosphate  (intracellular)
   Genes: Cyan7822_1543

71. 1-(5-Phosphoribosyl)-5-amino-4-carboxyimidazole:L-aspartate ligase (ADP-forming), EC 6.3.2.6
   H(+) + (2S)-2-[5-amino-1-(5-O-phosphonato-beta-D-ribosyl)imidazole-4-carboxamido]succinate + ADP + phosphate <-> ATP + L-aspartate(1-) + 5-amino-1-(5-phosphonato-D-ribosyl)imidazole-4-carboxylate  (intracellular)
   Genes: Cyan7822_4267 or MetaCyc_GJAC_4315_MONOMER

72. 5-carboxyamino-1-(5-phospho-D-ribosyl)imidazole carboxymutase, EC 5.4.99.18
   5-amino-1-(5-phosphonato-D-ribosyl)imidazole-4-carboxylate <-> 5-carboxylatoamino-1-(5-O-phosphonato-D-ribosyl)imidazole(3-)  (intracellular)
   Genes: Cyan7822_3129 or MetaCyc_GJAC_3167_MONOMER

73. ATP:ADP phosphatransferase, EC 2.4.2.12, 2.7.4.6, 3.6.4.10
   ATP + ADP <-> ATP + ADP  (intracellular)
   Genes: Cyan7822_1362 or Cyan7822_1523 or Cyan7822_5122

74. ATP:AMP phosphotransferase, EC 2.7.4.3
   AMP + ATP <-> 2 ADP  (intracellular)
   Genes: Cyan7822_5045 or MetaCyc_GJAC_5097_MONOMER

75. ATP:IDP phosphotransferase, EC 2.7.4.6
   H(+) + ATP + IDP <-> ITP(3-) + ADP  (intracellular)
   Genes: Cyan7822_1362

76. Allantoin amidohydrolase, EC 3.5.2.5
   H2O + Allantoin <-> H(+) + allantoate  (intracellular)
   Genes: Cyan7822_4325 or MetaCyc_GJAC_4181_MONOMER

77. Allantoate amidinohydrolase, EC 3.5.3.4
   H2O + allantoate <-> urea + (-)-ureidoglycolate  (intracellular)

78. (S)-ureidoglycolate urea-lyase (glyoxylate-forming), EC 4.3.2.3
   urea + glyoxylate <-> (-)-ureidoglycolate  (intracellular)
   Genes: MetaCyc_GJAC_1489_MONOMER

79. guanosine 3'-diphosphate 5'-triphosphate 5'-phosphohydrolase, EC 3.6.1.11, 3.6.1.40
   2 H(+) + guanosine 3',5'-bis(diphosphate) + phosphate <-> H(+) + guanosine 3'-diphosphate 5'-triphosphate + H2O  (intracellular)
   Genes: Cyan7822_0815 or MetaCyc_GJAC_823_MONOMER

80. ATP:GTP 3'-diphosphotransferase, EC 2.7.6.5
   H(+) + AMP + guanosine 3'-diphosphate 5'-triphosphate <-> ATP + GTP  (intracellular)
   Genes: Cyan7822_5363 or MetaCyc_GJAC_5418_MONOMER

81. ATP:dIDP phosphotransferase, EC 2.7.4.6
   dIDP + ATP <-> dITP + ADP  (intracellular)
   Genes: Cyan7822_1362

82. ADP:ATP adenylyltransferase, EC 2.7.7.53
   H(+) + ATP + ADP <-> P(1),P(4)-bis(5'-adenosyl) tetraphosphate(4-) + phosphate  (intracellular)
   Genes: Cyan7822_5252

83. ATP:adenosine 5'-phosphotransferase, EC 2.7.1.20, 2.7.1.74
   H(+) + AMP + ADP <-> adenosine + ATP  (intracellular)
   Genes: Cyan7822_1958 or Cyan7822_3744

84. Adenosine 5'-monophosphate phosphohydrolase, EC 3.1.3.1, 3.1.3.2, 3.1.3.31, 3.1.3.5, 3.1.3.6, 3.6.1.11, 3.6.1.5, 3.6.1.9
   adenosine + phosphate <-> AMP + H2O  (intracellular)
   Genes: Cyan7822_1958 or Cyan7822_3744 or MetaCyc_GJAC_2211_MONOMER

85. Adenosine:phosphate alpha-D-ribosyltransferase, EC 2.4.2.1, 2.4.2.28
   adenosine + phosphate <-> adenine + alpha-D-ribose 1-phosphate(2-)  (intracellular)
   Genes: MetaCyc_GJAC_2456_MONOMER

86. guanosine:phosphate alpha-D-ribosyltransferase, EC 2.4.2.1, 2.4.2.15
   guanine + alpha-D-ribose 1-phosphate(2-) <-> guanosine + phosphate  (intracellular)
   Genes: MetaCyc_GJAC_2456_MONOMER

87. ATP phosphohydrolase, EC 3.6.3.6
   H2O + ATP <-> H(+) + ADP + phosphate  (intracellular)
   Genes: MetaCyc_GJAC_403_MONOMER or MetaCyc_GJAC_2936_MONOMER or MetaCyc_GJAC_7009_MONOMER or MetaCyc_GJAC_6982_MONOMER or MetaCyc_GJAC_909_MONOMER or MetaCyc_GJAC_4779_MONOMER or MetaCyc_GJAC_5453_MONOMER or MetaCyc_GJAC_82_MONOMER or MetaCyc_GJAC_385_MONOMER or MetaCyc_GJAC_2486_MONOMER or MetaCyc_GJAC_3363_MONOMER or MetaCyc_GJAC_3759_MONOMER